72759.16 (emmamglass/PATHGENN): Transport
Organism: Staphylococcus aureus
43 reactions.
The model file names no subsystems; reactions are grouped by the subsystem or pathway that their identifiers have in BiGG, VMH, KEGG or MetaCyc, so a group may be only a fragment of its pathway.

1. ATP phosphohydrolase (polar-amino-acid-importing), EC 3.6.3.21
   H2O [extracellular] + L-Tyrosine [extracellular] + ATP [cytosol] => ADP [cytosol] + Phosphate [cytosol] + H+ [cytosol] + L-Tyrosine [cytosol]

2. Light_rxn_2
   3 Phosphate [extracellular] + 14 H+ [extracellular] + 3 ADP [cytosol] <=> 3 H2O [cytosol] + 3 ATP [cytosol] + 11 H+ [cytosol]

3. Nonpolar-Amino-Acid-Transporting Atpase, EC 3.6.3.22
   L-Proline [extracellular] + H2O [extracellular] + ATP [cytosol] => ADP [cytosol] + Phosphate [cytosol] + H+ [cytosol] + L-Proline [cytosol]

4. L-proline transport via diffusion (extracellular to periplasm)
   L-Proline [extracellular] <=> L-Proline [cytosol]

5. Oxaloacetate Decarboxylase (na pump)
   Oxaloacetate [extracellular] + 2 Na+ [extracellular] + H+ [extracellular] <=> 2 Na+ [cytosol] + CO2 [cytosol] + Pyruvate [cytosol]

6. deoxyadenosine transport via diffusion (extracellular to periplasm)
   Deoxyadenosine [extracellular] <=> Deoxyadenosine [cytosol]

7. Cotransport of L-phenylalanine and H+
   2 L-Phenylalanine [extracellular] + 2 H+ [extracellular] <=> 2 L-Phenylalanine [cytosol] + 2 H+ [cytosol]

8. Riboflavin reversible mitochondrial transport
   Riboflavin [extracellular] <=> Riboflavin [cytosol]

9. Folate Transport (Plasma Membrane)
   Folate [extracellular] <=> Folate [cytosol]

10. magnesium transport in/out via permease (no H+), EC 1.A.35.-.-
   Mg [extracellular] <=> Mg [cytosol]

11. Thiamine transport via diffusion (extracellular to periplasm)
   Thiamin [extracellular] <=> Thiamin [cytosol]

12. calcium efflux  via ABC system, EC 3.6.3.-, 3.6.3.8, 7.2.2.h
   H2O [extracellular] + ATP [cytosol] + Ca2+ [extracellular] <=> Ca2+ [cytosol] + ADP [cytosol] + Phosphate [cytosol] + H+ [cytosol]

13. Trithionate Reductase
   Trithionate [extracellular] + Menaquinol 8 [extracellular] <=> Menaquinone 8 [cytosol] + Sulfite [cytosol] + H2S2O3 [cytosol]

14. Cotransport of L-methionine and H+
   2 L-Methionine [extracellular] + 2 H+ [extracellular] <=> 2 L-Methionine [cytosol] + 2 H+ [cytosol]

15. Vitamin B6 Transport (Plasma Membrane)
   Pyridoxol [extracellular] <=> Pyridoxol [cytosol]

16. deoxyguanosine transport in via proton symport (periplasm)
   Deoxyguanosine [extracellular] + H+ [extracellular] <=> H+ [cytosol] + Deoxyguanosine [cytosol]

17. Chloride/Proton Antiport
   2 Cl- [extracellular] + H+ [extracellular] <=> H+ [cytosol] + 2 Cl- [cytosol]

18. Nonpolar-Amino-Acid-Transporting Atpase, EC 3.6.3.22
   H2O [extracellular] + ATP [cytosol] + L-Tryptophan [extracellular] => ADP [cytosol] + Phosphate [cytosol] + L-Tryptophan [cytosol] + H+ [cytosol]

19. Nicotinamide Transport
   Nicotinamide [extracellular] <=> Nicotinamide [cytosol]

20. nitrate transport in via proton symport
   H+ [extracellular] + Nitrate [extracellular] <=> H+ [cytosol] + Nitrate [cytosol]

21. deoxycytidine transport via diffusion (extracellular to periplasm)
   Deoxycytidine [extracellular] <=> Deoxycytidine [cytosol]

22. Trans-Rxnbwi-115362.Ce.Maizeexp.Val_Val
   L-Valine [extracellular] <=> L-Valine [cytosol]

23. Light_rxn_1
   2 NADPH [cytosol] + O2 [cytosol] + 14 H+ [cytosol] => 2 H2O [extracellular] + 2 NADP [cytosol] + 12 H+ [extracellular]

24. Monosaccharide-Transporting Atpase, EC 3.6.3.17
   Thyminose [extracellular] + H2O [extracellular] + ATP [cytosol] => ADP [cytosol] + Phosphate [cytosol] + H+ [cytosol] + Thyminose [cytosol]

25. JM_Cre_733
   Oxaloacetate [extracellular] + H+ [extracellular] + Citrate [extracellular] <=> Oxaloacetate [cytosol] + H+ [cytosol] + Citrate [cytosol]

26. TRANS-RXN-227.cm
   Citrulline [extracellular] <=> Citrulline [cytosol]

27. Rxnbwi-115367.Ce
   Co2+ [extracellular] + H2O [extracellular] + ATP [cytosol] <=> ADP [cytosol] + Phosphate [cytosol] + H+ [cytosol] + Co2+ [cytosol]

28. Biotin ABC transporter
   BIOT [extracellular] + H2O [extracellular] + ATP [cytosol] => ADP [cytosol] + Phosphate [cytosol] + H+ [cytosol] + BIOT [cytosol]

29. Cotransport of L-leucine and H+
   2 H+ [extracellular] + 2 L-Leucine [extracellular] <=> 2 H+ [cytosol] + 2 L-Leucine [cytosol]

30. nitrite Reductase (Menaquinole-8, periplasm)
   H+ [extracellular] + Nitrite [extracellular] + 3 Menaquinol 8 [extracellular] => 2 H2O [cytosol] + NH3 [cytosol] + 3 Menaquinone 8 [cytosol]

31. Abc-Type Manganese Permease Complex, EC 3.6.3.35, 3.A.1.15.-, 7.2.2.c
   Mn2+ [extracellular] + H2O [extracellular] + ATP [cytosol] <=> Mn2+ [cytosol] + ADP [cytosol] + Phosphate [cytosol] + H+ [cytosol]

32. aspartate-glutamate peroxisomal shuttle
   L-Glutamate [extracellular] + L-Aspartate [extracellular] <=> L-Glutamate [cytosol] + L-Aspartate [cytosol]

33. Cotransport of L-glycine and H+
   2 Glycine [extracellular] + 2 H+ [extracellular] <=> 2 Glycine [cytosol] + 2 H+ [cytosol]

34. L-isoleucine transport via diffusion (extracellular to periplasm)
   L-Isoleucine [extracellular] <=> L-Isoleucine [cytosol]

35. Cotransport of L-serine and H+
   2 L-Serine [extracellular] + 2 H+ [extracellular] <=> 2 L-Serine [cytosol] + 2 H+ [cytosol]

36. D-Glucose Transport Via Pep:Pyr Pts
   D-Glucose [extracellular] + Phosphoenolpyruvate [cytosol] => Pyruvate [cytosol] + D-glucose-6-phosphate [cytosol]

37. Cotransport of L-histidine and H+
   2 H+ [extracellular] + 2 L-Histidine [extracellular] <=> 2 H+ [cytosol] + 2 L-Histidine [cytosol]

38. sodium independent glutamine/arginine exchange
   L-Arginine [extracellular] + L-Glutamine [extracellular] <=> L-Arginine [cytosol] + L-Glutamine [cytosol]

39. L-Lysine Transport Out Via Proton Antiport Reversible
   L-Lysine [extracellular] + H+ [extracellular] <=> L-Lysine [cytosol] + H+ [cytosol]

40. Cotransport of L-cysteine and H+
   2 H+ [extracellular] + 2 L-Cysteine [extracellular] <=> 2 H+ [cytosol] + 2 L-Cysteine [cytosol]

41. Trans-Rxnbwi-115637.Ce.Maizeexp.Thr_Thr
   H+ [extracellular] + L-Threonine [extracellular] <=> H+ [cytosol] + L-Threonine [cytosol]

42. Cotransport of L-alanine and H+
   2 L-Alanine [extracellular] + 2 H+ [extracellular] <=> 2 L-Alanine [cytosol] + 2 H+ [cytosol]

43. Asparagine/Na+ symporter
   L-Asparagine [extracellular] + Na+ [extracellular] <=> L-Asparagine [cytosol] + Na+ [cytosol]